One subsystem of GCA_036503815.1 (dienerlab/2026_strain_course), a genome-scale metabolic model of an organism or community that the file does not name: 4 reactions and 2 genes.

1. D-glucose-6-phosphate aldose-ketose-isomerase, EC 5.3.1.9
   D-glucose-6-phosphate <=> D-fructose-6-phosphate  (cytosol)
   Genes: AP027764_1_4239 or AP027764_1_940

2. beta-D-Glucose 6-phosphate ketol-isomerase, EC 5.3.1.9
   beta-D-Glucose 6-phosphate <=> D-fructose-6-phosphate  (cytosol)
   Genes: AP027764_1_4239 or AP027764_1_940

3. alpha-D-Glucose 6-phosphate ketol-isomerase, EC 5.3.1.9
   D-glucose-6-phosphate <=> beta-D-Glucose 6-phosphate  (cytosol)
   Genes: AP027764_1_4239 or AP027764_1_940

4. alpha-D-Glucose 6-phosphate ketol-isomerase, EC 5.3.1.9
   6-O-phosphonato-alpha-D-glucopyranose <=> 6-O-phosphonato-beta-D-fructofuranose  (cytosol)
   Genes: AP027764_1_4239 or AP027764_1_940

Genes: AP027764_1_4239, AP027764_1_940

Subsystem: sucrose biosynthesis III